AGORA2 Escherichia coli PA40: NAD metabolism
Organism: Escherichia coli PA40
18 reactions and 16 genes.

- L-aspartate + H2O + O2 → Hydrogen peroxide + Ammonium + Oxaloacetate in the cytosol. L-aspartate oxidase (EC 1.4.3.16), encoded by BE99_RS08565.
- L-aspartate + Fumarate → H+ + Iminoaspartate + Succinate in the cytosol. L-aspartate oxidase (EC 1.4.3.16), no gene assigned.
- Dihydroxyacetone phosphate + Iminoaspartate → 2 H2O + phosphate + quinolinate(2-) in the cytosol. quinolinate synthase (EC 4.1.99.-), encoded by 1005508.3.1037.peg.
- 2 H+ + 5-Phospho-alpha-D-ribose 1-diphosphate + quinolinate(2-) → CO2 + Nicotinate D-ribonucleotide + Diphosphate in the cytosol. Nicotinate-Nucleotide Diphosphorylase (Carboxylating) (EC 2.4.2.19), encoded by 1005508.3.309.peg.
- ATP + H+ + Nicotinate D-ribonucleotide → Deamino-NAD+ + Diphosphate in the cytosol. Nicotinate-Nucleotide Adenylyltransferase (EC 2.7.7.1, 2.7.7.18), encoded by 1005508.3.928.peg.
- ATP + Deamino-NAD+ + Ammonium → AMP + H+ + NAD+ + Diphosphate in the cytosol. NAD synthase (nh3) (EC 6.3.1.5, 6.3.5.1), encoded by 1005508.3.2678.peg.
- 5,6-Dimethylbenzimidazole + Nicotinate D-ribonucleotide → N1-(5-Phospho-alpha-D-ribosyl)-5,6-dimethylbenzimidazole + H+ + Nicotinate in the cytosol. Nicotinate-nucleotide dimethylbenzimidazole phosphoribosyltransferase (EC 2.4.2.21), encoded by BE99_RS17600.
- H+ + Nicotinate + 5-Phospho-alpha-D-ribose 1-diphosphate → Nicotinate D-ribonucleotide + Diphosphate in the cytosol. NAPRTase (EC 2.4.2.11), encoded by BE99_RS19395.
- H2O + Nicotinate D-ribonucleotide → Nicotinate D-ribonucleoside + phosphate in the cytosol. Nicotinate D-Ribonucleotide Phosphohydrolase (EC 3.1.3.-, 3.1.3.5), encoded by BE99_RS21625.
- H+ + Nicotinate + alpha-D-Ribose 1-phosphate ⇌ Nicotinate D-ribonucleoside + phosphate in the cytosol. nucleotide phosphatase (EC 2.4.2.1), encoded by BE99_RS24310.
- L-aspartate + O2 → Hydrogen peroxide + H+ + Iminoaspartate in the cytosol. L-aspartate oxidase (EC 1.4.3.16), encoded by 1005508.3.3764.peg.
- ATP + NAD+ → ADP + H+ + NADP+ in the cytosol. NAD Kinase (EC 2.7.1.23), encoded by BE99_RS08390.
- dTTP + NAD+ → dTDP + H+ + NADP+ in the cytosol. NAD kinase (dTTP) (EC 2.7.1.23), encoded by BE99_RS08390.
- ATP + H+ + NMN → NAD+ + Diphosphate in the cytosol. nicotinamide-nucleotide adenylyltransferase (EC 2.7.7.1, 2.7.7.18), encoded by BE99_RS24285.
- ADP + H+ + NMN → ATP + N-Ribosylnicotinamide in the cytosol. NMN phosphatase (EC 3.1.3.2), encoded by BE99_RS24285.
- phosphate + N-Ribosylnicotinamide ⇌ H+ + Nicotinamide + alpha-D-Ribose 1-phosphate in the cytosol. Purine-Nucleoside Phosphorylase (EC 2.4.2.-, 2.4.2.1), encoded by BE99_RS24310.
- H2O + Nicotinamide → Nicotinate + Ammonium in the cytosol. nicotinamidase (EC 3.5.1.19), encoded by BE99_RS13260.
- NAD+ + NADPH ⇌ NADH + NADP+ in the cytosol. NAD(P) transhydrogenase (B-specific) (EC 1.6.1.1), encoded by BE99_RS01635 or BE99_RS14060 or BE99_RS14065.